alpha-Linolenic acid metabolism in Clostridium sticklandii (strain ATCC 12662 / DSM 519 / JCM 1433 / NCIB 10654)
Subsystem of Path2Models BMID000000140402, a genome-scale metabolic model of Clostridium sticklandii (strain ATCC 12662 / DSM 519 / JCM 1433 / NCIB 10654). It holds 7 reactions and 4 genes.
The model assigns no subsystems; reactions are grouped by the KEGG pathway of their KEGG reaction, so a group may be only a fragment of its pathway. Arrows are two-way because the pipeline did not curate directions.

1. R07898 (MNXR17657_i), EC 1.1.1.211, 1.1.1.35
   H(+) + NADH(2-) + OPC4-3-ketoacyl-CoA <=> OPC4-3-hydroxyacyl-CoA + NAD(+)  (intracellular)
   Genes: MetaCyc_GJE9_204_MONOMER

2. R07897 (MNXR17656_i), EC 4.2.1.17, 4.2.1.74
   H2O + OPC4-trans-2-enoyl-CoA <=> OPC4-3-hydroxyacyl-CoA  (intracellular)
   Genes: MetaCyc_GJE9_1179_MONOMER or MetaCyc_GJE9_1260_MONOMER

3. R07894 (MNXR17653_i), EC 1.1.1.211, 1.1.1.35
   H(+) + NADH(2-) + OPC6-3-ketoacyl-CoA <=> OPC6-3-hydroxyacyl-CoA + NAD(+)  (intracellular)
   Genes: MetaCyc_GJE9_204_MONOMER

4. R07893 (MNXR17652_i), EC 4.2.1.17, 4.2.1.74
   H2O + OPC6-trans-2-enoyl-CoA <=> OPC6-3-hydroxyacyl-CoA  (intracellular)
   Genes: MetaCyc_GJE9_1179_MONOMER or MetaCyc_GJE9_1260_MONOMER

5. R07890 (MNXR17649_i), EC 1.1.1.211, 1.1.1.35
   H(+) + NADH(2-) + OPC8-3-ketoacyl-CoA <=> OPC8-3-hydroxyacyl-CoA + NAD(+)  (intracellular)
   Genes: MetaCyc_GJE9_204_MONOMER

6. R07889 (MNXR17648_i), EC 4.2.1.17, 4.2.1.74
   H2O + OPC8-trans-2-enoyl-CoA <=> OPC8-3-hydroxyacyl-CoA  (intracellular)
   Genes: MetaCyc_GJE9_1179_MONOMER or MetaCyc_GJE9_1260_MONOMER

7. R07902 (MNXR60559_i), EC 3.1.2.20, 3.2.1.-
   H2O + jasmonoyl-CoA <=> H(+) + CoA + (+)-7-iso-jasmonate  (intracellular)
   Genes: MetaCyc_GJE9_747_MONOMER